# Metabolic pathways - Staphylococcus aureus M1 (MRSA) (part 5 of 6)
KEGG pathway saum01100
Organism: Staphylococcus aureus M1 (MRSA) (Prokaryotes > Bacteria > Bacilli > Staphylococcus)
Derived from the reference map by orthology, which does not show that the pathway is active here.

## Further reactions
  2-Methylpropanoyl-CoA <=> [Dihydrolipoyllysine-residue (2-methylpropanoyl)transferase] S-(2-methylpropanoyl)dihydrolipoyllysine. 2-Methylpropanoyl-CoA + Enzyme N6-(dihydrolipoyl)lysine <=> CoA + [Dihydrolipoyllysine-residue (2-methylpropanoyl)transferase] S-(2-methylpropanoyl)dihydrolipoyllysine (R02662, EC 2.3.1.168). Catalysed by 2-oxoisovalerate dehydrogenase E2 component (dihydrolipoyl transacylase): BN843_15210.
  D-Phenylalanine <=> Phenylpyruvate. D-Phenylalanine + 2-Oxoglutarate <=> Phenylpyruvate + D-Glutamate (R01582, EC 2.6.1.21). Catalysed by D-alanine transaminase: BN843_17530.
  Itaconate <=> Itaconyl-CoA. ATP + Itaconate + CoA <=> ADP + Orthophosphate + Itaconyl-CoA (R02404, EC 6.2.1.5). Catalysed by succinyl-CoA synthetase alpha subunit: BN843_11540; succinyl-CoA synthetase beta subunit: BN843_11530.
  D-Ribulose 5-phosphate <=> D-Ribitol 5-phosphate. D-Ribitol 5-phosphate + NADP+ <=> D-Ribulose 5-phosphate + NADPH + H+ (R01525, EC 1.1.1.405). Catalysed by ribitol-5-phosphate 2-dehydrogenase (NADP+): BN843_2510, BN843_2550.
  D-Ribulose 5-phosphate <=> D-Ribulose. ATP + D-Ribulose <=> ADP + D-Ribulose 5-phosphate (R01526, EC 2.7.1.16). Catalysed by L-ribulokinase: BN843_5450.
  GTP <=> Guanosine 3'-diphosphate 5'-triphosphate. ATP + GTP <=> AMP + Guanosine 3'-diphosphate 5'-triphosphate (R00429, EC 2.7.6.5). Catalysed by GTP diphosphokinase / guanosine-3',5'-bis(diphosphate) 3'-diphosphatase: BN843_16350; GTP pyrophosphokinase: BN843_25430, BN843_9100.
  Guanosine 3',5'-bis(diphosphate) <=> GDP. Guanosine 3',5'-bis(diphosphate) + H2O <=> GDP + Diphosphate (R00336, EC 3.1.7.2). Catalysed by GTP diphosphokinase / guanosine-3',5'-bis(diphosphate) 3'-diphosphatase: BN843_16350.
  GDP <=> GTP. GTP + Pyruvate <=> GDP + Phosphoenolpyruvate (R00430, EC 2.7.1.40). Catalysed by pyruvate kinase: BN843_17010.
  Guanine <=> GMP. GMP + Diphosphate <=> Guanine + 5-Phospho-alpha-D-ribose 1-diphosphate (R01229, EC 2.4.2.22, 2.4.2.8). Catalysed by hypoxanthine phosphoribosyltransferase: BN843_4940; xanthine phosphoribosyltransferase: BN843_3930.
  Xanthine <=> Xanthosine 5'-phosphate. Xanthosine 5'-phosphate + Diphosphate <=> Xanthine + 5-Phospho-alpha-D-ribose 1-diphosphate (R02142, EC 2.4.2.22, 2.4.2.8). Catalysed by hypoxanthine phosphoribosyltransferase: BN843_4940; xanthine phosphoribosyltransferase: BN843_3930.
  Xanthosine <=> Xanthine. Xanthosine + Orthophosphate <=> Xanthine + alpha-D-Ribose 1-phosphate (R02297, EC 2.4.2.1). Catalysed by purine-nucleoside phosphorylase: BN843_1390, BN843_21750.
  dGTP <=> dGMP. dGTP + H2O <=> dGMP + Diphosphate (R01855, EC 3.6.1.-). Catalysed by XTP/dITP diphosphohydrolase: BN843_10550.
  Deoxyguanosine <=> dGMP. ATP + Deoxyguanosine <=> ADP + dGMP (R01967, EC 2.7.1.113). Catalysed by deoxyguanosine kinase: BN843_5510.
  Deoxyguanosine <=> Guanine. Deoxyguanosine + Orthophosphate <=> Guanine + 2-Deoxy-D-ribose 1-phosphate (R01969, EC 2.4.2.1). Catalysed by purine-nucleoside phosphorylase: BN843_1390, BN843_21750.
  GTP <=> dGTP. GTP + Formate <=> dGTP + CO2 + H2O (R11633, EC 1.1.98.6). Catalysed by ribonucleoside-triphosphate reductase (formate): BN843_26530.
  Dihydrofolate <=> Folate. Dihydrofolate + NAD+ <=> Folate + NADH + H+ (R02235, EC 1.5.1.3). Catalysed by dihydrofolate reductase: BN843_13430.
  Folate <=> Tetrahydrofolate. Tetrahydrofolate + 2 NAD+ <=> Folate + 2 NADH + 2 H+ (R00937, EC 1.5.1.3). Catalysed by dihydrofolate reductase: BN843_13430.
  Folinic acid <=> 5,10-Methenyltetrahydrofolate. ATP + Folinic acid + H+ <=> ADP + Orthophosphate + 5,10-Methenyltetrahydrofolate (R02301, EC 6.3.3.2). Catalysed by 5-formyltetrahydrofolate cyclo-ligase: BN843_15540.
  Tetrahydrofolate <=> 10-Formyltetrahydrofolate. L-Methionyl-tRNA + 10-Formyltetrahydrofolate <=> Tetrahydrofolate + N-Formylmethionyl-tRNA (R03940, EC 2.1.2.9). Catalysed by methionyl-tRNA formyltransferase: BN843_11240.
  Tetrahydrofolate <=> 5,10-Methenyltetrahydrofolate. 5'-Phosphoribosylglycinamide + 5,10-Methenyltetrahydrofolate + H2O <=> 5'-Phosphoribosyl-N-formylglycinamide + Tetrahydrofolate (R04326, EC 2.1.2.2). Catalysed by phosphoribosylglycinamide formyltransferase 1: BN843_9780.
  Folate <=> Tetrahydrofolate. Tetrahydrofolate + 2 NADP+ <=> Folate + 2 NADPH + 2 H+ (R00940, EC 1.5.1.3). Catalysed by dihydrofolate reductase: BN843_13430.
  Dihydrofolate <=> Folate. Dihydrofolate + NADP+ <=> Folate + NADPH + H+ (R02236, EC 1.5.1.3). Catalysed by dihydrofolate reductase: BN843_13430.
  P1,P4-Bis(5'-adenosyl)tetraphosphate <=> ADP. P1,P4-Bis(5'-adenosyl)tetraphosphate + H2O <=> 2 ADP (R00125, EC 3.6.1.41). Catalysed by bis(5'-nucleosyl)-tetraphosphatase (symmetrical): BN843_15960.
  Adenosine <=> Adenine. Adenosine + Orthophosphate <=> Adenine + alpha-D-Ribose 1-phosphate (R01561, EC 2.4.2.1). Catalysed by purine-nucleoside phosphorylase: BN843_1390, BN843_21750; purine-nucleoside/S-methyl-5'-thioadenosine phosphorylase / adenosine deaminase: BN843_10940.
  AMP <=> Adenine. AMP + Diphosphate <=> Adenine + 5-Phospho-alpha-D-ribose 1-diphosphate (R00190, EC 2.4.2.7). Catalysed by adenine phosphoribosyltransferase: BN843_16360.
  dATP <=> dADP. dATP + Pyruvate <=> dADP + Phosphoenolpyruvate (R01138, EC 2.7.1.40). Catalysed by pyruvate kinase: BN843_17010.
  dADP <=> dAMP. ATP + dAMP <=> ADP + dADP (R01547, EC 2.7.4.3). Catalysed by adenylate kinase: BN843_22670.
  Deoxyadenosine <=> Adenine. Deoxyadenosine + Orthophosphate <=> Adenine + 2-Deoxy-D-ribose 1-phosphate (R02557, EC 2.4.2.1). Catalysed by purine-nucleoside phosphorylase: BN843_1390, BN843_21750.
  dAMP <=> Deoxyadenosine. ATP + Deoxyadenosine <=> ADP + dAMP (R02089, EC 2.7.1.76). Catalysed by deoxyadenosine/deoxycytidine kinase: BN843_5500.
  ATP <=> dATP. ATP + Formate <=> dATP + CO2 + H2O (R11634, EC 1.1.98.6). Catalysed by ribonucleoside-triphosphate reductase (formate): BN843_26530.
  Methanesulfonic acid <=> Sulfite. Methanesulfonic acid + Reduced FMN + Oxygen <=> FMN + Sulfite + H2O + Formaldehyde (R10206, EC 1.14.14.34, 1.14.14.5). Catalysed by FMN reductase: BN843_3450.
  L-Methionine <=> L-Methionine S-oxide. L-Methionine + Thioredoxin disulfide + H2O <=> L-Methionine S-oxide + Thioredoxin (R02025, EC 1.8.4.14). Catalysed by L-methionine (R)-S-oxide reductase: BN843_17220.
  1-(5'-Phosphoribosyl)-5-amino-4-imidazolecarboxamide <=> 5-Amino-4-imidazolecarboxyamide. 1-(5'-Phosphoribosyl)-5-amino-4-imidazolecarboxamide + Diphosphate <=> 5-Amino-4-imidazolecarboxyamide + 5-Phospho-alpha-D-ribose 1-diphosphate (R04378, EC 2.4.2.7). Catalysed by adenine phosphoribosyltransferase: BN843_16360.
  Hypoxanthine <=> Deoxyinosine. Deoxyinosine + Orthophosphate <=> Hypoxanthine + 2-Deoxy-D-ribose 1-phosphate (R02748, EC 2.4.2.1). Catalysed by purine-nucleoside phosphorylase: BN843_1390, BN843_21750.
  IMP <=> Hypoxanthine. IMP + Diphosphate <=> Hypoxanthine + 5-Phospho-alpha-D-ribose 1-diphosphate (R01132, EC 2.4.2.8). Catalysed by hypoxanthine phosphoribosyltransferase: BN843_4940.
  IMP <=> GMP. IMP + Ammonia + NADP+ <=> GMP + NADPH + H+ (R01134, EC 1.7.1.7). Catalysed by GMP reductase: BN843_12530.
  Dimethylallyl diphosphate <=> tRNA containing 6-isopentenyladenosine. Dimethylallyl diphosphate + tRNA adenine <=> Diphosphate + tRNA containing 6-isopentenyladenosine (R01122, EC 2.5.1.75). Catalysed by tRNA dimethylallyltransferase: BN843_12100.
  3-Methyl-2-oxobutanoic acid <=> [Dihydrolipoyllysine-residue (2-methylpropanoyl)transferase] S-(2-methylpropanoyl)dihydrolipoyllysine. 3-Methyl-2-oxobutanoic acid + Enzyme N6-(lipoyl)lysine <=> [Dihydrolipoyllysine-residue (2-methylpropanoyl)transferase] S-(2-methylpropanoyl)dihydrolipoyllysine + CO2 (R01701, EC 1.2.4.4). Catalysed by 2-oxoisovalerate dehydrogenase E1 component subunit alpha: BN843_15230; 2-oxoisovalerate dehydrogenase E1 component subunit beta: BN843_15220.
  2-Oxobutanoate <=> Propanoyl-CoA. 2-Oxobutanoate + CoA <=> Propanoyl-CoA + Formate (R06987, EC 2.3.1.54). Catalysed by formate C-acetyltransferase: BN843_2240.
  2-Oxobutanoate <=> 2-(alpha-Hydroxypropyl)thiamine diphosphate. 2-Oxobutanoate + Thiamin diphosphate <=> 2-(alpha-Hydroxypropyl)thiamine diphosphate + CO2 (R10996, EC 1.2.4.4). Catalysed by 2-oxoisovalerate dehydrogenase E1 component subunit alpha: BN843_15230; 2-oxoisovalerate dehydrogenase E1 component subunit beta: BN843_15220.
  2-(alpha-Hydroxypropyl)thiamine diphosphate <=> Enzyme N6-(S-propyldihydrolipoyl)lysine. 2-(alpha-Hydroxypropyl)thiamine diphosphate + Enzyme N6-(lipoyl)lysine <=> Enzyme N6-(S-propyldihydrolipoyl)lysine + Thiamin diphosphate (R10997, EC 1.2.4.4). Catalysed by 2-oxoisovalerate dehydrogenase E1 component subunit alpha: BN843_15230; 2-oxoisovalerate dehydrogenase E1 component subunit beta: BN843_15220.
  (S)-3-Methyl-2-oxopentanoic acid <=> [Dihydrolipoyllysine-residue (2-methylpropanoyl)transferase] S-(2-methylbutanoyl)dihydrolipoyllysine. (S)-3-Methyl-2-oxopentanoic acid + Enzyme N6-(lipoyl)lysine <=> [Dihydrolipoyllysine-residue (2-methylpropanoyl)transferase] S-(2-methylbutanoyl)dihydrolipoyllysine + CO2 (R04225, EC 1.2.4.4). Catalysed by 2-oxoisovalerate dehydrogenase E1 component subunit alpha: BN843_15230; 2-oxoisovalerate dehydrogenase E1 component subunit beta: BN843_15220.
  (S)-2-Methylbutanoyl-CoA <=> [Dihydrolipoyllysine-residue (2-methylpropanoyl)transferase] S-(2-methylbutanoyl)dihydrolipoyllysine. (S)-2-Methylbutanoyl-CoA + Enzyme N6-(dihydrolipoyl)lysine <=> CoA + [Dihydrolipoyllysine-residue (2-methylpropanoyl)transferase] S-(2-methylbutanoyl)dihydrolipoyllysine (R03174, EC 2.3.1.168). Catalysed by 2-oxoisovalerate dehydrogenase E2 component (dihydrolipoyl transacylase): BN843_15210.
  D-Fructose <=> D-Fructose 6-phosphate. ATP + D-Fructose <=> ADP + D-Fructose 6-phosphate (R00760, EC 2.7.1.4). Catalysed by fructokinase: BN843_20730.
  D-Fructose 1-phosphate <=> Glycerone phosphate. D-Fructose 1-phosphate <=> Glycerone phosphate + D-Glyceraldehyde (R02568, EC 4.1.2.13). Catalysed by fructose-bisphosphate aldolase, class I: BN843_26420; fructose-bisphosphate aldolase, class II: BN843_21620.
  D-Fructose 1-phosphate <=> D-Fructose 1,6-bisphosphate. ATP + D-Fructose 1-phosphate <=> ADP + D-Fructose 1,6-bisphosphate (R13203, EC 2.7.1.56). Catalysed by 1-phosphofructokinase: BN843_7000.
  D-Mannose <=> D-Mannose 6-phosphate. Protein N(pi)-phospho-L-histidine + D-Mannose <=> Protein histidine + D-Mannose 6-phosphate (R02630, EC 2.7.1.191). Catalysed by mannose PTS system EIIBCA component: BN843_26790.
  D-Fructose <=> D-Fructose 1-phosphate. Protein N(pi)-phospho-L-histidine + D-Fructose <=> Protein histidine + D-Fructose 1-phosphate (R03232, EC 2.7.1.202). Catalysed by fructose PTS system EIIBC or EIIC component: BN843_7010.
  alpha-D-Glucose <=> beta-D-Glucose (R01602, EC 5.1.3.3). Catalysed by aldose 1-epimerase: BN843_23790.
  beta-D-Glucose <=> beta-D-Glucose 6-phosphate. ATP + beta-D-Glucose <=> ADP + beta-D-Glucose 6-phosphate (R01600, EC 2.7.1.2). Catalysed by glucokinase: BN843_15520.
  alpha-D-Glucose 6-phosphate <=> alpha-D-Glucose. Protein N(pi)-phospho-L-histidine + D-Glucose <=> Protein histidine + alpha-D-Glucose 6-phosphate (R02738, EC 2.7.1.199). Catalysed by sugar PTS system EIIA component: BN843_13390; maltose/glucose PTS system EIICB component: BN843_2410; glucose PTS system EIICBA or EIICB component: BN843_1940, BN843_25730.
  Cytidine <=> Uridine. Cytidine + H2O <=> Uridine + Ammonia (R01878, EC 3.5.4.5). Catalysed by cytidine deaminase: BN843_15720.
  Uracil <=> Pseudouridine 5'-phosphate. Uracil + D-Ribose 5-phosphate <=> Pseudouridine 5'-phosphate + H2O (R01055, EC 4.2.1.70). Catalysed by pseudouridylate synthase: BN843_3180.
  Cytidine <=> Cytosine. Cytidine + Orthophosphate <=> Cytosine + alpha-D-Ribose 1-phosphate (R02296, EC 2.4.2.2). Catalysed by pyrimidine-nucleoside phosphorylase: BN843_21730.
  CMP <=> Cytidine. ATP + Cytidine <=> ADP + CMP (R00513, EC 2.7.1.48). Catalysed by uridine kinase: BN843_16130.
  CMP <=> Cytidine. UTP + Cytidine <=> UDP + CMP (R00516). Catalysed by uridine kinase: BN843_16130.
  CMP <=> Cytidine. GTP + Cytidine <=> GDP + CMP (R00517, EC 2.7.1.48). Catalysed by uridine kinase: BN843_16130.
  CMP <=> Cytidine. dATP + Cytidine <=> dADP + CMP (R01548). Catalysed by uridine kinase: BN843_16130.
  CMP <=> Cytidine. dGTP + Cytidine <=> dGDP + CMP (R02091). Catalysed by uridine kinase: BN843_16130.
  CMP <=> Cytidine. dCTP + Cytidine <=> dCDP + CMP (R02371). Catalysed by uridine kinase: BN843_16130.
  CMP <=> Cytidine. dUTP + Cytidine <=> dUDP + CMP (R02372). Catalysed by uridine kinase: BN843_16130.
  CDP <=> CMP. ATP + CMP <=> ADP + CDP (R00512, EC 2.7.4.25). Catalysed by CMP/dCMP kinase: BN843_14130.
  dUDP <=> dUMP. ATP + dUMP <=> ADP + dUDP (R02098, EC 2.7.4.9). Catalysed by dTMP kinase: BN843_4650.
  dUMP <=> dCMP. dCMP + H2O <=> dUMP + Ammonia (R01663, EC 3.5.4.12). Catalysed by dCMP deaminase: dCMP deaminase (BN843_15920).
  dUTP <=> UTP. UTP + Formate <=> dUTP + CO2 + H2O (R11635, EC 1.1.98.6). Catalysed by ribonucleoside-triphosphate reductase (formate): BN843_26530.
  CTP <=> dCTP. CTP + Formate <=> dCTP + CO2 + H2O (R11636, EC 1.1.98.6). Catalysed by ribonucleoside-triphosphate reductase (formate): BN843_26530.
  D-Lysine <=> 6-Amino-2-oxohexanoate. D-Lysine + 2-Oxo acid <=> 6-Amino-2-oxohexanoate + D-Amino acid (R02851, EC 2.6.1.21). Catalysed by D-alanine transaminase: BN843_17530.
  L-Serine <=> Dehydroalanine. L-Serine <=> Dehydroalanine + H2O (R00590, EC 4.3.1.17). Catalysed by L-serine dehydratase: BN843_25660, BN843_25670.
  L-Serine <=> 5,10-Methylenetetrahydromethanopterin. L-Serine + 5,6,7,8-Tetrahydromethanopterin <=> 5,10-Methylenetetrahydromethanopterin + Glycine + H2O (R09099, EC 2.1.2.1). Catalysed by glycine hydroxymethyltransferase: BN843_21500.
  Uroporphyrinogen I <=> Coproporphyrinogen I. Uroporphyrinogen I <=> Coproporphyrinogen I + 4 CO2 (R04972, EC 4.1.1.37). Catalysed by uroporphyrinogen decarboxylase: BN843_18450.
  Heme <=> Heme O. Heme + H2O + trans,trans-Farnesyl diphosphate <=> Heme O + Diphosphate (R07411, EC 2.5.1.141). Catalysed by heme o synthase: BN843_10210.
  Hydroxyproline <=> L-1-Pyrroline-3-hydroxy-5-carboxylate. Hydroxyproline + NAD+ <=> L-1-Pyrroline-3-hydroxy-5-carboxylate + NADH + H+ (R03291, EC 1.5.1.2). Catalysed by pyrroline-5-carboxylate reductase: BN843_15080.
  Hydroxyproline <=> L-1-Pyrroline-3-hydroxy-5-carboxylate. Hydroxyproline + NADP+ <=> L-1-Pyrroline-3-hydroxy-5-carboxylate + NADPH + H+ (R03293, EC 1.5.1.2). Catalysed by pyrroline-5-carboxylate reductase: BN843_15080.
  alpha-D-Ribose 1-phosphate <=> D-Ribose 5-phosphate (R01057, EC 5.4.2.2, 5.4.2.7). Catalysed by phosphoglucomutase: BN843_25290; phosphopentomutase: BN843_1420.
  UMP <=> Uracil. UMP + Diphosphate <=> Uracil + 5-Phospho-alpha-D-ribose 1-diphosphate (R00966, EC 2.4.2.9). Catalysed by uracil phosphoribosyltransferase: BN843_21490; pyrimidine operon attenuation protein / uracil phosphoribosyltransferase: BN843_11050.
  UMP <=> Uridine. UTP + Uridine <=> UDP + UMP (R00967). Catalysed by uridine kinase: BN843_16130.
  UMP <=> Uridine. GTP + Uridine <=> GDP + UMP (R00968, EC 2.7.1.48). Catalysed by uridine kinase: BN843_16130.
  UMP <=> Uridine. ITP + Uridine <=> IDP + UMP (R00970). Catalysed by uridine kinase: BN843_16130.
  UMP <=> Uridine. dGTP + Uridine <=> dGDP + UMP (R01880). Catalysed by uridine kinase: BN843_16130.
  UMP <=> Uridine. dTTP + Uridine <=> dTDP + UMP (R02097). Catalysed by uridine kinase: BN843_16130.
  UMP <=> Uridine. dCTP + Uridine <=> dCDP + UMP (R02327). Catalysed by uridine kinase: BN843_16130.
  UMP <=> Uridine. dUTP + Uridine <=> dUDP + UMP (R02332). Catalysed by uridine kinase: BN843_16130.
  Thiamin diphosphate <=> Thiamin monophosphate. Thiamin diphosphate + H2O <=> Thiamin monophosphate + Orthophosphate (R00615, EC 3.6.1.-). Catalysed by ribosome biogenesis GTPase / thiamine phosphate phosphatase: BN843_11290.
  Thiamin diphosphate <=> Thiamin triphosphate. Thiamin diphosphate + ADP <=> Thiamin triphosphate + AMP (R11319, EC 2.7.4.3). Catalysed by adenylate kinase: BN843_22670.
  1-Phosphatidyl-D-myo-inositol <=> Inositol 1-phosphate. 1-Phosphatidyl-D-myo-inositol + H2O <=> Inositol 1-phosphate + 1,2-Diacyl-sn-glycerol (R03332, EC 3.1.4.3, 4.6.1.13). Catalysed by phospholipase C: BN843_20520; 1-phosphatidylinositol phosphodiesterase: BN843_990.
  Inositol 1-phosphate <=> myo-Inositol. Inositol 1-phosphate + H2O <=> myo-Inositol + Orthophosphate (R01185, EC 3.1.3.25). Catalysed by myo-inositol-1(or 4)-monophosphatase: BN843_10120, BN843_23480.
  Links Menaquinol and Menaquinone. 2 Menaquinol + Oxygen + n H+ <=> 2 Menaquinone + 2 H2O + n H+ (R09492, EC 7.1.1.5). Catalysed by cytochrome aa3-600 menaquinol oxidase subunit II: BN843_9670; cytochrome aa3-600 menaquinol oxidase subunit I: BN843_9660; cytochrome aa3-600 menaquinol oxidase subunit III: BN843_9650; cytochrome aa3-600 menaquinol oxidase subunit IV: BN843_9640.
  2-Polyprenyl-6-methoxy-1,4-benzoquinone <=> 2-Polyprenyl-3-methyl-6-methoxy-1,4-benzoquinone. 2-Polyprenyl-6-methoxy-1,4-benzoquinone + S-Adenosyl-L-methionine <=> 2-Polyprenyl-3-methyl-6-methoxy-1,4-benzoquinone + S-Adenosyl-L-homocysteine (R08774). Catalysed by demethylmenaquinone methyltransferase / 2-methoxy-6-polyprenyl-1,4-benzoquinol methylase: BN843_14060.
  Links Ubiquinol and Ubiquinone. 2 Ubiquinol + Oxygen + 4 H+ <=> 2 Ubiquinone + 2 H2O + 4 H+ (R11325, EC 7.1.1.7). Catalysed by cytochrome bd ubiquinol oxidase subunit I: BN843_9910; cytochrome bd ubiquinol oxidase subunit II: BN843_9920.
  L-Homocysteine <=> Hydrogen sulfide. L-Homocysteine + H2O <=> Hydrogen sulfide + Ammonia + 2-Oxobutanoate (R01283, EC 4.4.1.2). Catalysed by cystathionine gamma-lyase / homocysteine desulfhydrase: BN843_4430.
  UDP-N-acetylmuramoyl-L-alanyl-gamma-D-glutamyl-meso-2,6-diaminopimelate <=> UDP-N-acetylmuramoyl-L-alanyl-D-glutamyl-6-carboxy-L-lysyl-D-alanyl-D-alanine. ATP + UDP-N-acetylmuramoyl-L-alanyl-gamma-D-glutamyl-meso-2,6-diaminopimelate + D-Alanyl-D-alanine <=> ADP + Orthophosphate + UDP-N-acetylmuramoyl-L-alanyl-D-glutamyl-6-carboxy-L-lysyl-D-alanyl-D-alanine (R04617, EC 6.3.2.10). Catalysed by UDP-N-acetylmuramoyl-tripeptide--D-alanyl-D-alanine ligase: BN843_21190.
  UDP-N-acetylmuramoyl-L-alanyl-D-glutamyl-6-carboxy-L-lysyl-D-alanyl-D-alanine <=> Undecaprenyl-diphospho-N-acetylmuramoyl-L-alanyl-D-glutamyl-meso-2,6-diaminopimeloyl-D-alanyl-D-alanine. UDP-N-acetylmuramoyl-L-alanyl-D-glutamyl-6-carboxy-L-lysyl-D-alanyl-D-alanine + di-trans,poly-cis-Undecaprenyl phosphate <=> UMP + Undecaprenyl-diphospho-N-acetylmuramoyl-L-alanyl-D-glutamyl-meso-2,6-diaminopimeloyl-D-alanyl-D-alanine (R05630, EC 2.7.8.13). Catalysed by phospho-N-acetylmuramoyl-pentapeptide-transferase: BN843_10890.
  Undecaprenyl-diphospho-N-acetylmuramoyl-L-alanyl-D-glutamyl-meso-2,6-diaminopimeloyl-D-alanyl-D-alanine <=> Undecaprenyl-diphospho-N-acetylmuramoyl-(N-acetylglucosamine)-L-alanyl-D-glutamyl-meso-2,6-diaminopimeloyl-D-alanyl-D-alanine. Undecaprenyl-diphospho-N-acetylmuramoyl-L-alanyl-D-glutamyl-meso-2,6-diaminopimeloyl-D-alanyl-D-alanine + UDP-N-acetyl-alpha-D-glucosamine <=> Undecaprenyl-diphospho-N-acetylmuramoyl-(N-acetylglucosamine)-L-alanyl-D-glutamyl-meso-2,6-diaminopimeloyl-D-alanyl-D-alanine + UDP (R05032, EC 2.4.1.227). Catalysed by UDP-N-acetylglucosamine--N-acetylmuramyl-(pentapeptide) pyrophosphoryl-undecaprenol N-acetylglucosamine transferase: BN843_13350.
  Sucrose <=> D-Glucose + D-Fructose. Sucrose + H2O <=> D-Fructose + D-Glucose (R00801, EC 3.2.1.20, 3.2.1.26). Catalysed by alpha-glucosidase: BN843_15130; beta-fructofuranosidase: BN843_20740.
  alpha,alpha'-Trehalose 6-phosphate <=> D-Glucose. H2O + alpha,alpha'-Trehalose 6-phosphate <=> D-Glucose + D-Glucose 6-phosphate (R00837, EC 3.2.1.93). Catalysed by trehalose-6-phosphate hydrolase: BN843_4580.
  D-Glucuronolactone <=> D-Glucarate. D-Glucuronolactone + NAD+ + 2 H2O <=> D-Glucarate + NADH + H+ (R02957, EC 1.2.1.3). Catalysed by aldehyde dehydrogenase (NAD+): BN843_1730, BN843_21590.
  O-Succinyl-L-homoserine <=> 2-Oxobutanoate. O-Succinyl-L-homoserine + H2O <=> 2-Oxobutanoate + Succinate + Ammonia (R00999, EC 2.5.1.48). Catalysed by cystathionine gamma-synthase: BN843_3650.
  O-Succinyl-L-homoserine <=> L-Homocysteine. O-Succinyl-L-homoserine + Hydrogen sulfide <=> L-Homocysteine + Succinate (R01288, EC 2.5.1.48). Catalysed by cystathionine gamma-synthase: BN843_3650.
  Indole-3-acetaldehyde <=> Indole-3-acetate. Indole-3-acetaldehyde + NAD+ + H2O <=> Indole-3-acetate + NADH + H+ (R02678, EC 1.2.1.3). Catalysed by aldehyde dehydrogenase (NAD+): BN843_1730, BN843_21590.
  3-Hydroxyanthranilate <=> Cinnavalininate. 2 3-Hydroxyanthranilate + 4 Oxygen <=> Cinnavalininate + 2 Superoxide + 2 Hydrogen peroxide + 2 H+ (R02670, EC 1.11.1.6). Catalysed by catalase: BN843_12500.
  Nicotinate D-ribonucleotide <=> Nicotinate. Nicotinate D-ribonucleotide + Diphosphate + ADP + Orthophosphate <=> Nicotinate + 5-Phospho-alpha-D-ribose 1-diphosphate + ATP + H2O + H+ (R01724, EC 6.3.4.21). Catalysed by nicotinate phosphoribosyltransferase: BN843_19530.
  Nicotinate D-ribonucleoside <=> Nicotinate. Nicotinate D-ribonucleoside + Orthophosphate <=> Nicotinate + alpha-D-Ribose 1-phosphate + H+ (R02295, EC 2.4.2.1). Catalysed by purine-nucleoside phosphorylase: BN843_1390, BN843_21750.
  NAD+ <=> NADP+. ATP + NAD+ <=> ADP + NADP+ (R00104, EC 2.7.1.23). Catalysed by NAD+ kinase: BN843_9110.
  NAD+ <=> Nicotinamide. NAD+ + Histone N6-acetyl-L-lysine + H2O <=> Nicotinamide + Histone-L-lysine + O-Acetyl-ADP-ribose + H+ (R10633, EC 2.3.1.286). Catalysed by NAD-dependent protein deacetylase/lipoamidase: BN843_22390.
  NAD+ <=> Nicotinamide. NAD+ + Protein N6-acetyl-L-lysine + H2O <=> Nicotinamide + Protein lysine + O-Acetyl-ADP-ribose + H+ (R10634, EC 2.3.1.286). Catalysed by NAD-dependent protein deacetylase/lipoamidase: BN843_22390.
  dGDP <=> dGTP. dGTP + Pyruvate <=> dGDP + Phosphoenolpyruvate (R01858, EC 2.7.1.40). Catalysed by pyruvate kinase: BN843_17010.
  dGDP <=> dGMP. ATP + dGMP <=> ADP + dGDP (R02090, EC 2.7.4.8). Catalysed by guanylate kinase: BN843_11170.
  dCDP <=> dCMP. ATP + dCMP <=> ADP + dCDP (R01665, EC 2.7.4.25). Catalysed by CMP/dCMP kinase: BN843_14130.
  Links Enzyme N6-(lipoyl)lysine + 4-Methyl-2-oxopentanoate and [Dihydrolipoyllysine-residue (2-methylpropanoyl)transferase] S-(3-methylbutanoyl)dihydrolipoyllysine. 4-Methyl-2-oxopentanoate + Enzyme N6-(lipoyl)lysine <=> [Dihydrolipoyllysine-residue (2-methylpropanoyl)transferase] S-(3-methylbutanoyl)dihydrolipoyllysine + CO2 (R01702, EC 1.2.4.4). Catalysed by 2-oxoisovalerate dehydrogenase E1 component subunit alpha: BN843_15230; 2-oxoisovalerate dehydrogenase E1 component subunit beta: BN843_15220.
  L-Alanine <=> Pyruvate. L-Alanine + NAD+ + H2O <=> Pyruvate + Ammonia + NADH + H+ (R00396, EC 1.4.1.1). Catalysed by alanine dehydrogenase: BN843_13730, BN843_17120.
  L-Alanine <=> D-Alanine (R00401, EC 5.1.1.1). Catalysed by alanine racemase: BN843_13130, BN843_21080.
  2,3-Dihydroxytoluene <=> 2-Hydroxy-6-keto-2,4-heptadienoate. 2,3-Dihydroxytoluene + Oxygen <=> 2-Hydroxy-6-keto-2,4-heptadienoate (R04089, EC 1.13.11.2). Catalysed by catechol 2,3-dioxygenase: BN843_11010, BN843_25580.
  Formate <=> CO2. Formate + NAD+ <=> H+ + CO2 + NADH (R00519, EC 1.17.1.9). Catalysed by formate dehydrogenase: BN843_1820; formate dehydrogenase major subunit: BN843_23460.
  L-Citrulline <=> L-Arginine. L-Arginine + H2O <=> L-Citrulline + Ammonia (R00552, EC 3.5.3.6). Catalysed by arginine deiminase: BN843_26730, BN843_470.
  N(omega)-Hydroxyarginine <=> Nitric oxide. 2 N(omega)-Hydroxyarginine + Reduced flavodoxin + 2 Oxygen <=> 2 L-Citrulline + 2 Nitric oxide + Oxidized flavodoxin + 2 H2O (R11713, EC 1.14.14.47). Catalysed by nitric-oxide synthase, bacterial: BN843_19540.
  D-Arginine <=> 5-Guanidino-2-oxopentanoate. D-Arginine + 2-Oxo acid <=> 5-Guanidino-2-oxopentanoate + D-Amino acid (R02924, EC 2.6.1.21). Catalysed by D-alanine transaminase: BN843_17530.
  L-Arginine <=> N(omega)-Hydroxyarginine. 2 L-Arginine + 2 Reduced flavodoxin + 2 Oxygen <=> 2 N(omega)-Hydroxyarginine + 2 Oxidized flavodoxin + 2 H2O (R11712, EC 1.14.14.47). Catalysed by nitric-oxide synthase, bacterial: BN843_19540.
  L-Citrulline <=> L-Arginine. 2 L-Arginine + 3 Reduced flavodoxin + 4 Oxygen <=> 2 L-Citrulline + 2 Nitric oxide + 3 Oxidized flavodoxin + 4 H2O (R11711, EC 1.14.14.47). Catalysed by nitric-oxide synthase, bacterial: BN843_19540.
  Indole <=> L-Tryptophan. L-Serine + Indole <=> L-Tryptophan + H2O (R00674, EC 4.2.1.20). Catalysed by tryptophan synthase alpha chain: BN843_12870; tryptophan synthase beta chain: BN843_12860.
  Pyridoxamine phosphate <=> Pyridoxamine. ATP + Pyridoxamine <=> ADP + Pyridoxamine phosphate (R02493, EC 2.7.1.35). Catalysed by pyridoxine kinase: BN843_5730.
  D-Gluconic acid <=> 6-Phospho-D-gluconate. ATP + D-Gluconic acid <=> ADP + 6-Phospho-D-gluconate (R01737, EC 2.7.1.12). Catalysed by gluconokinase: BN843_25400.
  O-Phospho-L-serine <=> L-Cysteine. O-Phospho-L-serine + Hydrogen sulfide <=> L-Cysteine + Orthophosphate (R07274, EC 2.5.1.47). Catalysed by cysteine synthase: BN843_4970.
  Thiamine <=> 5-(2-Hydroxyethyl)-4-methylthiazole + 4-Amino-5-hydroxymethyl-2-methylpyrimidine. Thiamine + H2O <=> 4-Amino-5-hydroxymethyl-2-methylpyrimidine + 5-(2-Hydroxyethyl)-4-methylthiazole + H+ (R02133, EC 3.5.99.2). Catalysed by thiaminase (transcriptional activator TenA): BN843_21310.
  4-Amino-5-aminomethyl-2-methylpyrimidine <=> 4-Amino-5-hydroxymethyl-2-methylpyrimidine. 4-Amino-5-aminomethyl-2-methylpyrimidine + H2O <=> 4-Amino-5-hydroxymethyl-2-methylpyrimidine + Ammonia (R09993, EC 3.5.99.2). Catalysed by thiaminase (transcriptional activator TenA): BN843_21310.
  Thymine <=> Thymidine. Thymidine + Orthophosphate <=> Thymine + 2-Deoxy-D-ribose 1-phosphate (R01570, EC 2.4.2.2). Catalysed by pyrimidine-nucleoside phosphorylase: BN843_21730.
  Thymidine <=> dTMP. ATP + Thymidine <=> ADP + dTMP (R01567, EC 2.7.1.21). Catalysed by thymidine kinase: BN843_21560.
  7,8-Diaminononanoate <=> 8-Amino-7-(carboxyamino)nonanoate. 7,8-Diaminononanoate + CO2 <=> 8-Amino-7-(carboxyamino)nonanoate (R12933, EC 6.3.3.3). Catalysed by dethiobiotin synthetase: BN843_24690.
  3-Hydroxypimeloyl-CoA <=> 3-Oxopimeloyl-CoA. 3-Hydroxypimeloyl-CoA + NAD+ <=> 3-Oxopimeloyl-CoA + NADH + H+ (R05305, EC 1.1.1.35). Catalysed by 3-hydroxyacyl-CoA dehydrogenase: BN843_2300.
  3-Oxopimeloyl-CoA <=> Glutaryl-CoA. 3-Oxopimeloyl-CoA + CoA <=> Glutaryl-CoA + Acetyl-CoA (R05586, EC 2.3.1.16). Catalysed by acetyl-CoA acyltransferase: BN843_2290.
  Biotin <=> Biotinyl-5'-AMP. ATP + Biotin <=> Diphosphate + Biotinyl-5'-AMP (R01074, EC 6.3.4.15). Catalysed by BirA family transcriptional regulator, biotin operon repressor / biotin---[acetyl-CoA-carboxylase] ligase: BN843_13910.
  Biotinyl-5'-AMP <=> Holo-[carboxylase]. Biotinyl-5'-AMP + Apo-[carboxylase] <=> AMP + Holo-[carboxylase] (R05145, EC 6.3.4.15). Catalysed by BirA family transcriptional regulator, biotin operon repressor / biotin---[acetyl-CoA-carboxylase] ligase: BN843_13910.
  Urea <=> HCO3-. Urea + 2 H2O <=> HCO3- + 2 Ammonia (R13420, EC 3.5.1.5). Catalysed by urease subunit alpha: BN843_23270; urease subunit beta: BN843_23260; urease subunit gamma: BN843_23250.
  Maltose <=> D-Glucose. Maltose + H2O <=> 2 D-Glucose (R00028, EC 3.2.1.20). Catalysed by alpha-glucosidase: BN843_15130.
  Tetrahydrobiopterin <=> 7,8-Dihydrobiopterin. Tetrahydrobiopterin + NADP+ <=> 7,8-Dihydrobiopterin + NADPH + H+ (R11765, EC 1.5.1.3). Catalysed by dihydrofolate reductase: BN843_13430.
  N-Acetylneuraminate <=> N-Acetyl-D-mannosamine. N-Acetylneuraminate <=> N-Acetyl-D-mannosamine + Pyruvate (R01811, EC 4.1.3.3). Catalysed by N-acetylneuraminate lyase: BN843_3210.
  Reduced FMN <=> FMN. Reduced FMN + NADP+ <=> FMN + NADPH + H+ (R05706, EC 1.5.1.38). Catalysed by FMN reductase: BN843_3450; FMN reductase (NADPH): BN843_3880.
  L-Ribulose 5-phosphate <=> L-Ribulose. ATP + L-Ribulose <=> ADP + L-Ribulose 5-phosphate (R02439, EC 2.7.1.16). Catalysed by L-ribulokinase: BN843_5450.
  Molybdoenzyme molybdenum cofactor <=> Guanylyl molybdenum cofactor. Molybdoenzyme molybdenum cofactor + GTP <=> Guanylyl molybdenum cofactor + Diphosphate (R11581, EC 2.7.7.77). Catalysed by molybdenum cofactor guanylyltransferase: BN843_23070.
  5-Oxoproline <=> L-Glutamate. ATP + 5-Oxoproline + 2 H2O <=> ADP + Orthophosphate + L-Glutamate (R00251, EC 3.5.2.9). Catalysed by 5-oxoprolinase (ATP-hydrolysing) subunit A: BN843_16070.
  Propanoate <=> Propanoyl-CoA. ATP + Propanoate + CoA <=> AMP + Diphosphate + Propanoyl-CoA (R00925, EC 6.2.1.1). Catalysed by acetyl-CoA synthetase: BN843_17360, BN843_26440.
  Propanoate <=> Propanoyl-CoA. Acetyl-CoA + Propanoate <=> Acetate + Propanoyl-CoA (R00928, EC 2.8.3.1). Catalysed by propionate CoA-transferase: BN843_2330.
  Propanoate <=> Propanoyl phosphate. ATP + Propanoate <=> ADP + Propanoyl phosphate (R01353, EC 2.7.2.1). Catalysed by acetate kinase: BN843_17140.
  D-Tagatose 6-phosphate <=> D-Tagatose 1,6-bisphosphate. D-Tagatose 6-phosphate + ATP <=> D-Tagatose 1,6-bisphosphate + ADP (R03236, EC 2.7.1.11, 2.7.1.144). Catalysed by 6-phosphofructokinase 1: BN843_17020; tagatose 6-phosphate kinase: BN843_22350.
  D-Tagatose 1,6-bisphosphate <=> D-Glyceraldehyde 3-phosphate. D-Tagatose 1,6-bisphosphate <=> Glycerone phosphate + D-Glyceraldehyde 3-phosphate (R01069, EC 4.1.2.40). Catalysed by tagatose 1,6-diphosphate aldolase: BN843_22340.
  D-Tagatose 6-phosphate <=> D-Tagatose 1,6-bisphosphate. CTP + D-Tagatose 6-phosphate <=> CDP + D-Tagatose 1,6-bisphosphate (R03237, EC 2.7.1.11). Catalysed by 6-phosphofructokinase 1: BN843_17020.
